A KEGG organism pathway
Organism: Streptococcus pneumoniae A026 (serotype 19F) (Prokaryotes > Bacteria > Bacilli > Streptococcus)
Projected from a reference pathway through KEGG orthologs, so not all of it need apply to this organism.

Reaction sequence 1 (genes listed for only part of it)
Step 1: L-Aspartate => 4-Phospho-L-aspartate. ATP + L-Aspartate <=> ADP + 4-Phospho-L-aspartate (R00480, EC 2.7.2.4). Catalysed by aspartate kinase: T308_02010.
Step 2: 4-Phospho-L-aspartate => L-Aspartate 4-semialdehyde. L-Aspartate 4-semialdehyde + Orthophosphate + NADP+ <=> 4-Phospho-L-aspartate + NADPH + H+ (R02291, EC 1.2.1.11). Catalysed by aspartate-semialdehyde dehydrogenase: T308_04970.
Step 3: L-Aspartate 4-semialdehyde <=> L-Homoserine. L-Homoserine + NAD+ <=> L-Aspartate 4-semialdehyde + NADH + H+ (R01773, EC 1.1.1.3). Catalysed by homoserine dehydrogenase: T308_04220. Alternatively: L-Homoserine + NADP+ <=> L-Aspartate 4-semialdehyde + NADPH + H+ (R01775, EC 1.1.1.3). Catalysed by homoserine dehydrogenase: T308_04220.
Step 4: L-Homoserine => O-Phospho-L-homoserine. Reaction R01771. No gene is listed for this step.
Step 5: O-Phospho-L-homoserine => L-Threonine. O-Phospho-L-homoserine + H2O <=> L-Threonine + Orthophosphate (R01466, EC 4.2.3.1). Catalysed by threonine synthase: T308_09795.

Further reactions
Glycine <=> L-Serine. 5,10-Methylenetetrahydrofolate + Glycine + H2O <=> Tetrahydrofolate + L-Serine (R00945, EC 2.1.2.1). Catalysed by glycine hydroxymethyltransferase: glyA (T308_05015).
L-Serine => Pyruvate. L-Serine <=> Pyruvate + Ammonia (R00220, EC 4.3.1.17, 4.3.1.19). Catalysed by L-serine dehydratase: T308_00440, T308_00445; threonine dehydratase: T308_02180.
Dihydrolipoylprotein => Lipoylprotein. Dihydrolipoylprotein + NAD+ <=> Lipoylprotein + NADH + H+ (R03815, EC 1.8.1.4). Catalysed by dihydrolipoyl dehydrogenase: T308_05535.
L-Allothreonine => L-2-Amino-3-oxobutanoic acid. L-Allothreonine + NADP+ <=> L-2-Amino-3-oxobutanoic acid + NADPH + H+ (R10851, EC 1.1.1.381). Catalysed by 3-hydroxy acid dehydrogenase / malonic semialdehyde reductase: T308_08815.
L-Threonine => 2-Oxobutanoate. L-Threonine <=> 2-Oxobutanoate + Ammonia (R00996, EC 4.3.1.19). Catalysed by threonine dehydratase: T308_02180.
L-Serine => L-Tryptophan. L-Serine + Indoleglycerol phosphate <=> L-Tryptophan + D-Glyceraldehyde 3-phosphate + H2O (R02722, EC 4.2.1.20). Catalysed by tryptophan synthase alpha chain: T308_08215; tryptophan synthase beta chain: T308_08220.
D-Glycerate => 2-Phospho-D-glycerate. D-Glycerate + ATP <=> 2-Phospho-D-glycerate + ADP (R08572, EC 2.7.1.165). Catalysed by glycerate 2-kinase: T308_05460.
2-Phospho-D-glycerate <=> 3-Phospho-D-glycerate (R01518, EC 5.4.2.11). Catalysed by 2,3-bisphosphoglycerate-dependent phosphoglycerate mutase: T308_07540.

Compounds on the reference map, across all species
CO2; Ammonia; Pyruvate; Glycine; Glyoxylate; L-Aspartate; L-Serine; L-Tryptophan; L-Cysteine; Tetrahydrofolate; 2-Oxobutanoate; Choline; 5,10-Methylenetetrahydrofolate; Hydroxypyruvate; L-Threonine; 3-Phospho-D-glycerate; Sarcosine; D-Glycerate; L-Homoserine; Creatine; 5-Aminolevulinate; L-Aspartate 4-semialdehyde; Methylglyoxal; Betaine aldehyde; Guanidinoacetate; 2-Phospho-D-glycerate; Betaine; D-Serine; 1,3-Diaminopropane; O-Phospho-L-serine; N,N-Dimethylglycine; O-Phospho-L-homoserine; [Protein]-S8-aminomethyldihydrolipoyllysine; Aminoacetone; Lipoylprotein; L-Cystathionine; Phosphatidylserine; Dihydrolipoylprotein; 4-Phospho-L-aspartate; (R)-1-Aminopropan-2-ol; 3-Phosphonooxypyruvate; L-2,4-Diaminobutanoate; L-2-Amino-3-oxobutanoic acid; L-Allothreonine; Ectoine; N(gamma)-Acetyldiaminobutyrate; 5-Hydroxyectoine; N(alpha)-Acetyl-L-2,4-diaminobutyrate

This pathway is Glycine, serine and threonine metabolism - Streptococcus pneumoniae A026 (serotype 19F).
KEGG pathway spnn00260
Class: Metabolism > Amino acid metabolism

Serine is derived from 3-phospho-D-glycerate, an intermediate of glycolysis, and glycine is derived from serine. Threonine is an essential amino acid, which animals cannot synthesize. In bacteria and plants, threonine is derived from aspartate.

Related pathways
Glycolysis / Gluconeogenesis; Citrate cycle (TCA cycle); Purine metabolism; Alanine, aspartate and glutamate metabolism; Cysteine and methionine metabolism; Valine, leucine and isoleucine biosynthesis; Lysine biosynthesis; Arginine and proline metabolism; Cyanoamino acid metabolism; D-Amino acid metabolism; Glycerophospholipid metabolism; Sphingolipid metabolism; Pyruvate metabolism; Glyoxylate and dicarboxylate metabolism; Propanoate metabolism; Methane metabolism; Porphyrin metabolism; Sulfur metabolism
